Bartonella bacilliformis KC583 (ModelSEED/ProjectNotebooks): Terpenoid backbone biosynthesis
Organism: Bartonella bacilliformis KC583
12 reactions and 6 genes.
The model file names no subsystems; reactions are grouped by the subsystem or pathway that their identifiers have in BiGG, VMH, KEGG or MetaCyc, so a group may be only a fragment of its pathway.

1. 1-hydroxy-2-methyl-2-(E)-butenyl 4-diphosphate reductase (ipdp), EC 1.17.1.2
   H+ + NADH + 1-Hydroxy-2-methyl-2-butenyl 4-diphosphate → NAD + H2O + Isopentenyldiphosphate  (cytosol)
   Genes: peg_454

2. trans,trans-Farnesyl-diphosphate:isopentenyl-diphosphate, EC 2.5.1.29
   Isopentenyldiphosphate + Farnesyldiphosphate → PPi + Geranylgeranyl diphosphate  (cytosol)
   Genes: peg_1087 or peg_431

3. Geranyl-diphosphate:isopentenyl-diphosphate geranyltrans-transferase, EC 2.5.1.10
   Isopentenyldiphosphate + Geranyldiphosphate → Farnesyldiphosphate + PPi  (cytosol)
   Genes: peg_1087 or peg_431

4. Dimethylallyl-diphosphate:isopentenyl-diphosphate, EC 2.5.1.1
   DMAPP + Isopentenyldiphosphate → Geranyldiphosphate + PPi  (cytosol)
   Genes: peg_1087 or peg_431

5. di-trans,poly-cis-Decaprenyl-diphosphate:isopentenyl-diphosphate, EC 2.5.1.31
   trans,trans,cis-Geranylgeranyl diphosphate + 7 Isopentenyldiphosphate → Bactoprenyl diphosphate + 7 PPi  (cytosol)
   Genes: GAP

6. 1-Deoxy-D-xylulose-5-phosphate isomeroreductase, EC 1.1.1.267
   2-C-methyl-D-erythritol4-phosphate + NADP ⇌ 1-deoxy-D-xylulose5-phosphate + NADPH + H+  (cytosol)
   Genes: GAP

7. 1-hydroxy-2-methyl-2-(E)-butenyl 4-diphosphate reductase (dmpp), EC 1.17.1.2
   H+ + NADH + 1-Hydroxy-2-methyl-2-butenyl 4-diphosphate → DMAPP + NAD + H2O  (cytosol)
   Genes: peg_454

8. CTP: 2-C-Methyl-D-erythritol 4-phosphate cytidylyltransferase, EC 2.7.7.60
   2-C-methyl-D-erythritol4-phosphate + CTP ⇌ PPi + 4--cytidine5-diphospho-2-C-methyl-D-erythritol  (cytosol)
   Genes: peg_229

9. ATP: 4-(Cytidine 5'-diphospho)-2-C-methyl-D-erythritol, EC 2.7.1.148
   ATP + 4--cytidine5-diphospho-2-C-methyl-D-erythritol ⇌ ADP + 2-phospho-4--cytidine5-diphospho-2-C-methyl-D-erythritol  (cytosol)
   Genes: peg_435

10. 2-Phospho-4-(cytidine 5'-diphospho)-2-C-methyl-D-erythritol, EC 4.6.1.12
   2-phospho-4--cytidine5-diphospho-2-C-methyl-D-erythritol ⇌ 2-C-methyl-D-erythritol2-4-cyclodiphosphate + CMP  (cytosol)
   Genes: peg_229

11. dimethyallyl diphosphate:NADP+ oxidoreductase, EC 1.17.1.2
   NADPH + H+ + 1-Hydroxy-2-methyl-2-butenyl 4-diphosphate → DMAPP + H2O + NADP  (cytosol)
   Genes: peg_454

12. isopentenyl-diphosphate:NAD(P)+ oxidoreductase, EC 1.17.1.2
   NADPH + H+ + 1-Hydroxy-2-methyl-2-butenyl 4-diphosphate → H2O + Isopentenyldiphosphate + NADP  (cytosol)
   Genes: peg_454

Genes: peg_454, GAP, peg_435, peg_229, peg_1087, peg_431